One subsystem of EMBL GEMs Rodentibacter pneumotropicus DSM 21403, a genome-scale metabolic model of Rodentibacter pneumotropicus DSM 21403: 15 reactions and 13 genes.
The model file names no subsystems; reactions are grouped by the subsystem or pathway that their identifiers have in BiGG, VMH, KEGG or MetaCyc, so a group may be only a fragment of its pathway.

reaction | equation | compartment | EC | gene rule | PMID
Acetolactate synthase | H+ + 2 Pyruvate → (S)-2-Acetolactate + CO2 | cytosol | 2.2.1.6 | (ilvM [WP_018356161_1] and ilvG [WP_018356162_1]) or (TR34_RS05825 [WP_018356781_1] and ilvN [WP_018356782_1]) | -
Ketol-acid reductoisomerase (2,3-dihydroxy-3-methylbutanoate) | (R)-2,3-Dihydroxy-3-methylbutanoate + NADP+ ⇌ (S)-2-Acetolactate + H+ + NADPH | cytosol | 1.1.1.86 | ilvC [WP_018357269_1] | -
Dihydroxy-acid dehydratase (2,3-dihydroxy-3-methylbutanoate) | (R)-2,3-Dihydroxy-3-methylbutanoate → 3-Methyl-2-oxobutanoate + H2O | cytosol | 4.2.1.9 | ilvD [WP_018356159_1] | -
2-isopropylmalate synthase | 3-Methyl-2-oxobutanoate + Acetyl-CoA + H2O → 3-Carboxy-3-hydroxy-4-methylpentanoate + CoA + H+ | cytosol | 2.3.3.13 | leuA [WP_018355429_1] | -
2-isopropylmalate hydratase | 2-Isopropylmaleate + H2O ⇌ 3-Carboxy-3-hydroxy-4-methylpentanoate | cytosol | 4.2.1.33 | leuC [WP_018355431_1] and leuD [WP_018355432_1] | -
Valine transaminase | 2-Oxoglutarate + L-Valine ⇌ 3-Methyl-2-oxobutanoate + L-Glutamate | cytosol | 2.6.1.6 | TR34_RS06200 [WP_018356706_1] | -
Isoleucine transaminase | 2-Oxoglutarate + L-Isoleucine ⇌ (S)-3-Methyl-2-oxopentanoate + L-Glutamate | cytosol | 2.6.1.42 | TR34_RS06200 [WP_018356706_1] | -
Leucine transaminase | 2-Oxoglutarate + L-Leucine ⇌ 4-Methyl-2-oxopentanoate + L-Glutamate | cytosol | 2.6.1.67 | TR34_RS06200 [WP_018356706_1] | -
3-isopropylmalate dehydrogenase | 3-Carboxy-2-hydroxy-4-methylpentanoate + NAD+ → 3-Carboxy-4-methyl-2-oxopentanoate + H+ + NADH | cytosol | 1.1.1.85 | leuB [WP_018355430_1] | -
2-Oxo-4-methyl-3-carboxypentanoate decarboxylation | 3-Carboxy-4-methyl-2-oxopentanoate + H+ → 4-Methyl-2-oxopentanoate + CO2 | cytosol | 1.1.1.85 | leuB [WP_018355430_1] (can also be spontaneous) | -
3-isopropylmalate dehydratase | 3-Carboxy-2-hydroxy-4-methylpentanoate ⇌ 2-Isopropylmaleate + H2O | cytosol | 4.2.1.33 | leuC [WP_018355431_1] and leuD [WP_018355432_1] | -
L-threonine deaminase | L-Threonine → 2-Oxobutanoate + Ammonium | cytosol | 4.3.1.19 | TR34_RS10290 [WP_018355351_1] or ilvA [WP_018356158_1] | -
2-aceto-2-hydroxybutanoate synthase | 2-Oxobutanoate + H+ + Pyruvate → (S)-2-Aceto-2-hydroxybutanoate + CO2 | cytosol | 2.2.1.6 | (ilvM [WP_018356161_1] and ilvG [WP_018356162_1]) or (TR34_RS05825 [WP_018356781_1] and ilvN [WP_018356782_1]) | -
Ketol-acid reductoisomerase (2-Acetolactate) | (S)-2-Aceto-2-hydroxybutanoate + H+ + NADPH ⇌ (R)-2,3-Dihydroxy-3-methylpentanoate + NADP+ | cytosol | 1.1.1.86 | ilvC [WP_018357269_1] | -
Dihydroxy-acid dehydratase (2,3-dihydroxy-3-methylpentanoate) | (R)-2,3-Dihydroxy-3-methylpentanoate → (S)-3-Methyl-2-oxopentanoate + H2O | cytosol | 4.2.1.9 | ilvD [WP_018356159_1] | -

Subsystem: Valine, leucine, and isoleucine metabolism